SRR9222049.asm1 (Gibbons-Lab/2021_microbiome_course_data): Glycine, serine and threonine metabolism
Organism: an organism or community that the file does not name
7 reactions and 6 genes.
The model file names no subsystems; reactions are grouped by the subsystem or pathway that their identifiers have in BiGG, VMH, KEGG or MetaCyc, so a group may be only a fragment of its pathway.

reaction | equation | compartment | EC | gene rule | PMID
CHOLD3 | Choline + NADP+ => Betaine aldehyde + H+ + NADPH | cytosol | - | k141_14_8 | -
BETALDHx: Betaine-aldehyde dehydrogenase | Betaine aldehyde + H2O + NAD+ => Glycine betaine + 2 H+ + NADH | cytosol | 1.2.1.8 | - | -
GCCa: Glycine-cleavage complex | Glycine + H+ + Lipoylprotein S2X => S Aminomethyldihydrolipoylprotein CH6NS2X + CO2 | cytosol | 1.4.4.2 | k141_49_106 | -
OBDHc: 2-Oxobutanoate dehydrogenase, cytosolic | 2-Oxobutanoate + CoA + NAD+ => CO2 + NADH + Propanoyl-CoA | cytosol | - | (k141_49_106 and k141_49_109) or (k141_49_109 and k141_50_140) | -
SERR: Serine racemase | L-Serine <=> D-Serine | cytosol | 5.1.1.10, 5.1.1.18 | k141_16_5 or k141_26_4 | -
SER_AL: L-serine ammonia-lyase | L-Serine => H+ + Ammonia + Pyruvate | cytosol | 4.3.1.15, 4.3.1.17, 4.3.1.19 | k141_26_4 | -
ALAS | Glycine + H+ + Succinyl-CoA <=> 5-Amino-4-oxopentanoate + CO2 + CoA | cytosol | - | - | -

Genes: k141_14_8, k141_49_106, k141_49_109, k141_50_140, k141_16_5, k141_26_4